Citric Acid Cycle in Anaerotignum propionicum DSM 1682 X2
Subsystem of EMBL GEMs Anaerotignum propionicum DSM 1682 X2, a genome-scale metabolic model of Anaerotignum propionicum DSM 1682 X2. It holds 6 reactions and 4 genes.
The model file names no subsystems; reactions are grouped by the subsystem or pathway that their identifiers have in BiGG, VMH, KEGG or MetaCyc, so a group may be only a fragment of its pathway.

- CoA + S Succinyldihydrolipoamide => Succinyl-CoA + Dihydrolipoamide in the cytosol. Oxoglutarate dehydrogenase (dihydrolipoamide S-succinyltransferase) (EC 2.3.1.61), encoded by WP_082754337.1.
- Acetyl-CoA + H2O + Oxaloacetate => Citrate + CoA + H+ in the cytosol. Citrate synthase (EC 2.3.3.3), encoded by WP_066048214.1.
- Citrate <=> Isocitrate in the cytosol. Aconitase (EC 4.2.1.3), encoded by WP_066048211.1.
- Cis-Aconitate + H2O <=> Isocitrate in the cytosol. Aconitase (half-reaction B, Isocitrate hydro-lyase) (EC 4.2.1.3), encoded by WP_066048211.1.
- Citrate <=> Cis-Aconitate + H2O in the cytosol. Aconitase (half-reaction A, Citrate hydro-lyase) (EC 4.2.1.3), encoded by WP_066048211.1.
- Fumarate + H2O <=> L-Malate in the cytosol. Fumarase (EC 4.2.1.2), encoded by WP_066048920.1.